Degradation of aromatic compounds - Rhizobium phaseoli
KEGG pathway rpha01220
Organism: Rhizobium phaseoli (Prokaryotes > Bacteria > Alphaproteobacteria > Rhizobium)
Genes are placed on KEGG's reference pathway by orthology. The organism may not use every step.
Class: Pathway map

Microorganisms are known to be capable of degrading diverse chemical substances including man-made chemicals in the environment that are mostly aromatic compounds. This diagram illustrates combination patterns of reaction modules for biodegradation of aromatic compounds, consisting of three main types of ring dihydroxylation modules, followed by meta- or ortho-cleavage modules, together with an optional preprocessing module for converting methyl group to carboxyl group on the aromatic ring.

Catechol ortho-cleavage, catechol => 3-oxoadipate (module M00568, partly present):
Step 1: Catechol => cis,cis-Muconate. Catechol + Oxygen <=> cis,cis-Muconate (R00817, EC 1.13.11.1). Catalysed by catechol 1,2-dioxygenase: AMC79_CH03880.
Step 2: cis,cis-Muconate => (S)-5-Oxo-2,5-dihydrofuran-2-acetate. Reaction R06989. No gene is listed for this step.
Step 3: (S)-5-Oxo-2,5-dihydrofuran-2-acetate => 2-Oxo-2,3-dihydrofuran-5-acetate. Reaction R06990. No gene is listed for this step.
Step 4: 2-Oxo-2,3-dihydrofuran-5-acetate => 3-Oxoadipate. 2-Oxo-2,3-dihydrofuran-5-acetate + H2O <=> 3-Oxoadipate (R02991, EC 3.1.1.24). Catalysed by 3-oxoadipate enol-lactonase: pcaD (AMC79_PB00063).

Further reactions:
- Catechol => 2-Hydroxymuconate semialdehyde. Catechol + Oxygen <=> 2-Hydroxymuconate semialdehyde (R00816, EC 1.13.11.2). Catalysed by catechol 2,3-dioxygenase: AMC79_CH01278.
- 4-Methylcatechol => 2-Hydroxy-5-methyl-cis,cis-muconic semialdehyde. 4-Methylcatechol + Oxygen <=> 2-Hydroxy-5-methyl-cis,cis-muconic semialdehyde (R05295, EC 1.13.11.2). Catalysed by catechol 2,3-dioxygenase: AMC79_CH01278.
- trans-Cinnamate => cis-3-(3-Carboxyethenyl)-3,5-cyclohexadiene-1,2-diol. trans-Cinnamate + Oxygen + NADH + H+ <=> cis-3-(3-Carboxyethenyl)-3,5-cyclohexadiene-1,2-diol + NAD+ (R06783, EC 1.14.12.19). Catalysed by 3-phenylpropionate/trans-cinnamate dioxygenase ferredoxin reductase component: AMC79_CH01401, AMC79_CH02788, AMC79_PB00376; 3-phenylpropionate/trans-cinnamate dioxygenase ferredoxin component: AMC79_CH02786, AMC79_PB00377.
- 4-Methylbenzyl alcohol => p-Tolualdehyde. 4-Methylbenzyl alcohol + NAD+ <=> p-Tolualdehyde + NADH + H+ (R05282, EC 1.1.1.90). Catalysed by aryl-alcohol dehydrogenase: AMC79_PC00133, AMC79_PC00140, AMC79_PD00927.
- 2-Methylbenzyl alcohol => 2-Methylbenzaldehyde. 2-Methylbenzyl alcohol + NAD+ <=> 2-Methylbenzaldehyde + NADH + H+ (R05348, EC 1.1.1.90). Catalysed by aryl-alcohol dehydrogenase: AMC79_PC00133, AMC79_PC00140, AMC79_PD00927.
- 3-Methylbenzyl alcohol => 3-Methylbenzaldehyde. 3-Methylbenzyl alcohol + NAD+ <=> 3-Methylbenzaldehyde + NADH + H+ (R05347, EC 1.1.1.90). Catalysed by aryl-alcohol dehydrogenase: AMC79_PC00133, AMC79_PC00140, AMC79_PD00927.
- 5-Carboxymethyl-2-hydroxymuconate <=> 5-Carboxy-2-oxohept-3-enedioate (R04379, EC 5.3.3.10). Catalysed by 5-carboxymethyl-2-hydroxymuconate isomerase: AMC79_CH03888.
- Benzyl alcohol => Benzaldehyde. Benzyl alcohol + NAD+ <=> Benzaldehyde + NADH + H+ (R01763, EC 1.1.1.90). Catalysed by aryl-alcohol dehydrogenase: AMC79_PC00133, AMC79_PC00140, AMC79_PD00927.
- 4-Methylcatechol => 3-Methyl-cis,cis-hexadienedioate. 4-Methylcatechol + Oxygen <=> 3-Methyl-cis,cis-hexadienedioate (R05299, EC 1.13.11.1). Catalysed by catechol 1,2-dioxygenase: AMC79_CH03880.
- 3,4-Dihydroxybenzoate => 3-Carboxy-cis,cis-muconate. 3,4-Dihydroxybenzoate + Oxygen <=> 3-Carboxy-cis,cis-muconate (R01631, EC 1.13.11.3). Catalysed by protocatechuate 3,4-dioxygenase, alpha subunit: pcaG (AMC79_PB00060); protocatechuate 3,4-dioxygenase, beta subunit: pcaH (AMC79_PB00061).
- 3-Carboxy-cis,cis-muconate => 2-Carboxy-2,5-dihydro-5-oxofuran-2-acetate. 2-Carboxy-2,5-dihydro-5-oxofuran-2-acetate <=> 3-Carboxy-cis,cis-muconate (R03307, EC 5.5.1.2). Catalysed by 3-carboxy-cis,cis-muconate cycloisomerase: pcaB (AMC79_PB00059).
- 2-Carboxy-2,5-dihydro-5-oxofuran-2-acetate => 2-Oxo-2,3-dihydrofuran-5-acetate. 2-Carboxy-2,5-dihydro-5-oxofuran-2-acetate <=> 2-Oxo-2,3-dihydrofuran-5-acetate + CO2 (R03470, EC 4.1.1.44). Catalysed by 4-carboxymuconolactone decarboxylase: pcaC-1 (AMC79_PB00062), AMC79_PC00102, pcaC-2 (AMC79_PC00127), AMC79_PD00420.
- 4-Hydroxybenzoate => 3,4-Dihydroxybenzoate. 4-Hydroxybenzoate + Oxygen + NADPH + H+ <=> 3,4-Dihydroxybenzoate + NADP+ + H2O (R01298, EC 1.14.13.2). Catalysed by p-hydroxybenzoate 3-monooxygenase: pobA (AMC79_CH03604).
- 2,3-Dihydroxytoluene => 2-Hydroxy-6-keto-2,4-heptadienoate. 2,3-Dihydroxytoluene + Oxygen <=> 2-Hydroxy-6-keto-2,4-heptadienoate (R04089, EC 1.13.11.2). Catalysed by catechol 2,3-dioxygenase: AMC79_CH01278.
- epsilon-Caprolactone => 6-Hydroxyhexanoic acid. epsilon-Caprolactone + H2O <=> 6-Hydroxyhexanoic acid (R03751, EC 3.1.1.17, 3.1.1.83). Catalysed by gluconolactonase: AMC79_CH03908, AMC79_PA00151, AMC79_PA00239; epsilon-lactone hydrolase: AMC79_CH01762.
- 3-Vinylcatechol => 2-Hydroxy-6-oxoocta-2,4,7-trienoate. 3-Vinylcatechol + Oxygen <=> 2-Hydroxy-6-oxoocta-2,4,7-trienoate (R05404, EC 1.13.11.2). Catalysed by catechol 2,3-dioxygenase: AMC79_CH01278.
- (4R,7R)-4-Isopropenyl-7-methyl-2-oxo-oxepanone => (3R)-6-Hydroxy-3-isopropenyl-heptanoate. (4R,7R)-4-Isopropenyl-7-methyl-2-oxo-oxepanone + H2O <=> (3R)-6-Hydroxy-3-isopropenyl-heptanoate (R06390, EC 3.1.1.83). Catalysed by epsilon-lactone hydrolase: AMC79_CH01762.
- Phenylpropanoate => cis-3-(Carboxy-ethyl)-3,5-cyclo-hexadiene-1,2-diol. Phenylpropanoate + Oxygen + NADH + H+ <=> cis-3-(Carboxy-ethyl)-3,5-cyclo-hexadiene-1,2-diol + NAD+ (R06782, EC 1.14.12.19). Catalysed by 3-phenylpropionate/trans-cinnamate dioxygenase ferredoxin reductase component: AMC79_CH01401, AMC79_CH02788, AMC79_PB00376; 3-phenylpropionate/trans-cinnamate dioxygenase ferredoxin component: AMC79_CH02786, AMC79_PB00377.
- 1-Hydroxymethylnaphthalene => 1-Naphthaldehyde. 1-Hydroxymethylnaphthalene + NAD+ <=> 1-Naphthaldehyde + NADH + H+ (R06917, EC 1.1.1.1). Catalysed by S-(hydroxymethyl)glutathione dehydrogenase / alcohol dehydrogenase: adhI-1 (AMC79_CH02366), adhI-2 (AMC79_PD00609); alcohol dehydrogenase, propanol-preferring: adhA (AMC79_PA00205), AMC79_PC00036.
- (2-Naphthyl)methanol => 2-Naphthaldehyde. (2-Naphthyl)methanol + NAD+ <=> 2-Naphthaldehyde + NADH + H+ (R06927, EC 1.1.1.1). Catalysed by S-(hydroxymethyl)glutathione dehydrogenase / alcohol dehydrogenase: adhI-1, adhI-2; alcohol dehydrogenase, propanol-preferring: adhA, AMC79_PC00036.
